One subsystem of Bacteroides_stercoris (ChildrenGutMicrobialGEMs), a genome-scale metabolic model of Bacteroides stercoris: 16 reactions.

- H2O + L-Alanine + NAD <-> H+ + NADH + Pyruvate + NH3 in the cyrosol. L-Alanine:NAD+ oxidoreductase (deaminating) (EC 1.4.1.1), no gene assigned.
- L-Argininosuccinate <-> Fumarate + L-Arginine in the cyrosol. N-(L-Argininosuccinate) arginie-lyase (EC 4.3.2.1), no gene assigned.
- L-Aspartate <-> Fumarate + NH3 in the cyrosol. L-Aspartate ammonia-lyase (EC 3.5.1.38), no gene assigned.
- ATP + NH3 + L-Glutamate -> H+ + ADP + Phosphate + L-Glutamine in the cyrosol. L-Glutamate:ammonia ligase (ADP-forming) (EC 6.3.1.2), no gene assigned.
- D-fructose-6-phosphate + L-Glutamine <-> L-Glutamate + D-Glucosamine phosphate in the cyrosol. L-Glutamine:D-fructose-6-phosphate aminotransferase (hexose (EC 2.6.1.16), no gene assigned.
- H+ + L-Glutamate -> CO2 + GABA in the cyrosol. L-Glutamate 1-carboxy-lyase (EC 4.1.1.15), no gene assigned.
- L-Aspartate + 2-Oxoglutarate <-> Oxaloacetate + L-Glutamate in the cyrosol. L-Aspartate:2-oxoglutarate aminotransferase (EC 2.6.1.1), no gene assigned.
- NADP + 2 L-Glutamate <-> H+ + NADPH + L-Glutamine + 2-Oxoglutarate in the cyrosol. L-Glutamate:NADP+ oxidoreductase (transaminating) (EC 1.4.1.13), no gene assigned.
- H2O + NADP + L-Glutamate <-> H+ + NADPH + NH3 + 2-Oxoglutarate in the cyrosol. L-Glutamate:NADP+ oxidoreductase (deaminating) (EC 1.4.1.3), no gene assigned.
- H2O + NAD + L-Glutamate <-> H+ + NADH + NH3 + 2-Oxoglutarate in the cyrosol. L-Glutamate:NAD+ oxidoreductase (deaminating) (EC 1.4.1.2), no gene assigned.
- H2O + L-Glutamine -> NH3 + L-Glutamate in the cyrosol. L-Glutamine amidohydrolase (EC 3.5.1.2), no gene assigned.
- ATP + H2O + L-Aspartate + L-Glutamine -> PPi + L-Glutamate + AMP + L-Asparagine in the cyrosol. L-aspartate:L-glutamine amido-ligase (AMP-forming) (EC 6.3.5.4), no gene assigned.
- H2O + L-Asparagine -> L-Aspartate + NH3 in the cyrosol. L-Asparagine amidohydrolase (EC 3.5.1.1), no gene assigned.
- H2O + L-Aspartate + O2 -> Oxaloacetate + NH3 + H2O2 in the cyrosol. L-Aspartic acid:oxygen oxidoreductase (deaminating) (EC 1.4.3.16), no gene assigned.
- ATP + L-Aspartate + Citrulline <-> PPi + L-Argininosuccinate + AMP in the cyrosol. L-Citrulline:L-aspartate ligase (AMP-forming) (EC 6.3.4.5), no gene assigned.
- ATP + L-Aspartate + NH3 -> PPi + AMP + L-Asparagine in the cyrosol. L-Aspartate:ammonia ligase (AMP-forming) (EC 6.3.1.1), no gene assigned.

Subsystem: Alanine, aspartate and glutamate metabolism